Pathway: Microbial metabolism in diverse environments - Candidatus Blochmanniella chromaiodes
KEGG pathway bchr01120
Organism: Candidatus Blochmanniella chromaiodes (Prokaryotes > Bacteria > Enterobacteria > Blochmanniella)
Projected from a reference pathway through KEGG orthologs, so not all of it need apply to this organism.
Class: Pathway map

Pentose phosphate pathway (Pentose phosphate cycle) (module M00004, complete in this genome)
Step 1: beta-D-Glucose 6-phosphate <=> D-Glucono-1,5-lactone 6-phosphate. beta-D-Glucose 6-phosphate + NADP+ <=> D-Glucono-1,5-lactone 6-phosphate + NADPH + H+ (R02736, EC 1.1.1.363, 1.1.1.49). Catalysed by glucose-6-phosphate 1-dehydrogenase: zwf (BCHRO640_478). Alternatively: beta-D-Glucose 6-phosphate + NAD+ <=> D-Glucono-1,5-lactone 6-phosphate + NADH + H+ (R10907, EC 1.1.1.363). Catalysed by glucose-6-phosphate 1-dehydrogenase: zwf.
Step 2: D-Glucono-1,5-lactone 6-phosphate <=> 6-Phospho-D-gluconate. D-Glucono-1,5-lactone 6-phosphate + H2O <=> 6-Phospho-D-gluconate (R02035, EC 3.1.1.31). Catalysed by 6-phosphogluconolactonase: pgl (BCHRO640_360).
Step 3: 6-Phospho-D-gluconate <=> D-Ribulose 5-phosphate. 6-Phospho-D-gluconate + NADP+ <=> D-Ribulose 5-phosphate + CO2 + NADPH + H+ (R01528, EC 1.1.1.44). Catalysed by 6-phosphogluconate dehydrogenase: gnd (BCHRO640_500). Alternatively: 6-Phospho-D-gluconate + NAD+ <=> D-Ribulose 5-phosphate + CO2 + NADH + H+ (R10221, EC 1.1.1.343). Catalysed by 6-phosphogluconate dehydrogenase: gnd.
Step 4: D-Ribulose 5-phosphate <=> D-Xylulose 5-phosphate (R01529, EC 5.1.3.1). Catalysed by ribulose-phosphate 3-epimerase: rpe (BCHRO640_606).
Step 5: From the product of step 3: D-Ribulose 5-phosphate <=> D-Ribose 5-phosphate. D-Ribose 5-phosphate <=> D-Ribulose 5-phosphate (R01056, EC 5.3.1.6). Catalysed by ribose 5-phosphate isomerase A: rpiA (BCHRO640_270).
Step 6: D-Ribose 5-phosphate + D-Xylulose 5-phosphate <=> Sedoheptulose 7-phosphate + D-Glyceraldehyde 3-phosphate. Sedoheptulose 7-phosphate + D-Glyceraldehyde 3-phosphate <=> D-Ribose 5-phosphate + D-Xylulose 5-phosphate (R01641, EC 2.2.1.1). Catalysed by transketolase: tktA (BCHRO640_548).
Step 7: Sedoheptulose 7-phosphate + D-Glyceraldehyde 3-phosphate <=> D-Erythrose 4-phosphate + D-Fructose 6-phosphate (R08575, EC 2.2.1.2). Catalysed by transaldolase: tal (BCHRO640_547).
Step 8: D-Erythrose 4-phosphate + D-Xylulose 5-phosphate <=> D-Fructose 6-phosphate + D-Glyceraldehyde 3-phosphate. D-Fructose 6-phosphate + D-Glyceraldehyde 3-phosphate <=> D-Erythrose 4-phosphate + D-Xylulose 5-phosphate (R01067, EC 2.2.1.1). Catalysed by transketolase: tktA.
Step 9: D-Fructose 6-phosphate <=> alpha-D-Glucose 6-phosphate. alpha-D-Glucose 6-phosphate <=> D-Fructose 6-phosphate (R13199, EC 5.3.1.9). Catalysed by glucose-6-phosphate isomerase: pgi (BCHRO640_680).
Step 10: alpha-D-Glucose 6-phosphate <=> beta-D-Glucose 6-phosphate (R02739, EC 5.3.1.9). Catalysed by glucose-6-phosphate isomerase: pgi.

Assimilatory sulfate reduction, sulfate => H2S (module M00176, complete in this genome)
Step 1: Sulfate <=> Adenylyl sulfate. ATP + Sulfate <=> Diphosphate + Adenylyl sulfate (R00529, EC 2.7.7.4). Catalysed by sulfate adenylyltransferase subunit 1: cysN (BCHRO640_169); sulfate adenylyltransferase subunit 2: cysD (BCHRO640_168).
Step 2: Adenylyl sulfate <=> 3'-Phosphoadenylyl sulfate. ATP + Adenylyl sulfate <=> ADP + 3'-Phosphoadenylyl sulfate (R00509, EC 2.7.1.25). Catalysed by adenylylsulfate kinase: cysC (BCHRO640_170).
Step 3: 3'-Phosphoadenylyl sulfate <=> Sulfite. Thioredoxin + 3'-Phosphoadenylyl sulfate <=> Thioredoxin disulfide + Sulfite + Adenosine 3',5'-bisphosphate (R02021, EC 1.8.4.8). Catalysed by phosphoadenosine phosphosulfate reductase: cysH (BCHRO640_166).
Step 4: Sulfite <=> Hydrogen sulfide. Hydrogen sulfide + 3 NADP+ + 3 H2O <=> Sulfite + 3 NADPH + 3 H+ (R00858, EC 1.8.1.2). Catalysed by sulfite reductase (NADPH) flavoprotein alpha-component: cysJ (BCHRO640_164); sulfite reductase (NADPH) hemoprotein beta-component: cysI (BCHRO640_165).

Reductive pentose phosphate cycle (Calvin cycle) (module M00165, partly present)
Step 1: CO2 + D-Ribulose 1,5-bisphosphate <=> 3-Phospho-D-glycerate. Reaction R00024. No gene is listed for this step.
Step 2: 3-Phospho-D-glycerate <=> 3-Phospho-D-glyceroyl phosphate. ATP + 3-Phospho-D-glycerate <=> ADP + 3-Phospho-D-glyceroyl phosphate (R01512, EC 2.7.2.3). Catalysed by phosphoglycerate kinase: pgk (BCHRO640_268).
Step 3: 3-Phospho-D-glyceroyl phosphate <=> D-Glyceraldehyde 3-phosphate. D-Glyceraldehyde 3-phosphate + Orthophosphate + NAD+ <=> 3-Phospho-D-glyceroyl phosphate + NADH + H+ (R01061, EC 1.2.1.12). Catalysed by glyceraldehyde 3-phosphate dehydrogenase (phosphorylating): gapA (BCHRO640_465).
Step 4: D-Glyceraldehyde 3-phosphate <=> Glycerone phosphate (R01015, EC 5.3.1.1). Catalysed by triosephosphate isomerase (TIM): tpiA (BCHRO640_645).
Step 5: D-Glyceraldehyde 3-phosphate + Glycerone phosphate <=> D-Fructose 1,6-bisphosphate. D-Fructose 1,6-bisphosphate <=> Glycerone phosphate + D-Glyceraldehyde 3-phosphate (R01068, EC 4.1.2.13). Catalysed by fructose-bisphosphate aldolase, class II: fbaA (BCHRO640_269).
Step 6: D-Fructose 1,6-bisphosphate <=> D-Fructose 6-phosphate. Reaction R00762. No gene is listed for this step.
Step 7: D-Fructose 6-phosphate + D-Glyceraldehyde 3-phosphate <=> D-Erythrose 4-phosphate + D-Xylulose 5-phosphate. Reaction R01067 (tktA), as in step 8 of module M00004.
Step 8: D-Erythrose 4-phosphate + Glycerone phosphate <=> Sedoheptulose 1,7-bisphosphate. Sedoheptulose 1,7-bisphosphate <=> Glycerone phosphate + D-Erythrose 4-phosphate (R01829, EC 4.1.2.13). Catalysed by fructose-bisphosphate aldolase, class II: fbaA.
Step 9: From the product of step 7: D-Erythrose 4-phosphate + D-Fructose 6-phosphate <=> Sedoheptulose 7-phosphate + D-Glyceraldehyde 3-phosphate. Reaction R08575 (tal), as in step 7 of module M00004.
Step 10: From the product of step 8: Sedoheptulose 1,7-bisphosphate <=> Sedoheptulose 7-phosphate. Reaction R01845. No gene is listed for this step.
Step 11: Sedoheptulose 7-phosphate + D-Glyceraldehyde 3-phosphate <=> D-Ribose 5-phosphate + D-Xylulose 5-phosphate. Reaction R01641 (tktA), as in step 6 of module M00004.
Step 12: D-Ribose 5-phosphate <=> D-Ribulose 5-phosphate. Reaction R01056 (rpiA), as in step 5 of module M00004.
Step 13: From the product of step 11: D-Xylulose 5-phosphate <=> D-Ribulose 5-phosphate. Reaction R01529 (rpe), as in step 4 of module M00004.
Step 14: D-Ribulose 5-phosphate <=> D-Ribulose 1,5-bisphosphate. Reaction R01523. No gene is listed for this step.

Further reactions
* Acetyl-CoA <=> Malonyl-CoA. ATP + Acetyl-CoA + HCO3- <=> ADP + Orthophosphate + Malonyl-CoA (R00742, EC 6.4.1.2). Catalysed by acetyl-CoA carboxylase, biotin carboxylase subunit: accC (BCHRO640_307); acetyl-CoA carboxylase carboxyl transferase subunit alpha: accA (BCHRO640_303); acetyl-CoA carboxylase carboxyl transferase subunit beta: accD (BCHRO640_526); acetyl-CoA carboxylase biotin carboxyl carrier protein: accB (BCHRO640_308).
* Succinate <=> Fumarate. Quinone + Succinate <=> Hydroquinone + Fumarate (R02164, EC 1.3.5.1). Catalysed by succinate dehydrogenase flavoprotein subunit: sdhA (BCHRO640_348); succinate dehydrogenase iron-sulfur subunit: sdhB (BCHRO640_349); succinate dehydrogenase cytochrome b subunit: sdhC (BCHRO640_346); succinate dehydrogenase membrane anchor subunit: sdhD (BCHRO640_347).
* Fumarate <=> (S)-Malate. (S)-Malate <=> Fumarate + H2O (R01082, EC 4.2.1.2). Catalysed by fumarate hydratase, class II: fumC (BCHRO640_395).
* Succinate <=> Succinyl-CoA. ATP + Succinate + CoA <=> ADP + Orthophosphate + Succinyl-CoA (R00405, EC 6.2.1.5). Catalysed by succinyl-CoA synthetase alpha subunit: sucD (BCHRO640_353); succinyl-CoA synthetase beta subunit: sucC (BCHRO640_352).
* Glycine <=> L-Serine. 5,10-Methylenetetrahydrofolate + Glycine + H2O <=> Tetrahydrofolate + L-Serine (R00945, EC 2.1.2.1). Catalysed by glycine hydroxymethyltransferase: glyA (BCHRO640_571).
* 2-Phospho-D-glycerate <=> Phosphoenolpyruvate. 2-Phospho-D-glycerate <=> Phosphoenolpyruvate + H2O (R00658, EC 4.2.1.11). Catalysed by enolase 1/2/3: eno (BCHRO640_163).
* 10-Formyltetrahydrofolate <=> 5,10-Methenyltetrahydrofolate. 5,10-Methenyltetrahydrofolate + H2O <=> 10-Formyltetrahydrofolate + H+ (R01655, EC 3.5.4.9). Catalysed by methylenetetrahydrofolate dehydrogenase (NADP+) / methenyltetrahydrofolate cyclohydrolase: folD (BCHRO640_322).
* 5,10-Methenyltetrahydrofolate <=> 5,10-Methylenetetrahydrofolate. 5,10-Methylenetetrahydrofolate + NADP+ <=> 5,10-Methenyltetrahydrofolate + NADPH (R01220, EC 1.5.1.5). Catalysed by methylenetetrahydrofolate dehydrogenase (NADP+) / methenyltetrahydrofolate cyclohydrolase: folD.
* 5,10-Methylenetetrahydrofolate <=> 5-Methyltetrahydrofolate. 5-Methyltetrahydrofolate + NAD+ <=> 5,10-Methylenetetrahydrofolate + NADH + H+ (R07168, EC 1.5.1.54). Catalysed by methylenetetrahydrofolate reductase (NADH): metF (BCHRO640_641).
* L-Aspartate <=> 4-Phospho-L-aspartate. ATP + L-Aspartate <=> ADP + 4-Phospho-L-aspartate (R00480, EC 2.7.2.4). Catalysed by bifunctional aspartokinase / homoserine dehydrogenase 1: thrA (BCHRO640_116).
* 4-Phospho-L-aspartate <=> L-Aspartate 4-semialdehyde. L-Aspartate 4-semialdehyde + Orthophosphate + NADP+ <=> 4-Phospho-L-aspartate + NADPH + H+ (R02291, EC 1.2.1.11). Catalysed by aspartate-semialdehyde dehydrogenase: asd (BCHRO640_611).
* D-Fructose 6-phosphate <=> D-Fructose 1,6-bisphosphate. ATP + D-Fructose 6-phosphate <=> ADP + D-Fructose 1,6-bisphosphate (R00756, EC 2.7.1.11). Catalysed by 6-phosphofructokinase 1: pfkA (BCHRO640_646).
* (S)-Malate <=> Oxaloacetate. (S)-Malate + Quinone <=> Oxaloacetate + Hydroquinone (R00361, EC 1.1.5.4). Catalysed by malate dehydrogenase (quinone): mqo (BCHRO640_562).
* Pyruvate <=> Phosphoenolpyruvate. ATP + Pyruvate <=> ADP + Phosphoenolpyruvate (R00200, EC 2.7.1.40). Catalysed by pyruvate kinase: pykA (BCHRO640_479).
* Pyruvate <=> Acetyl-CoA. Pyruvate + CoA + NAD+ <=> Acetyl-CoA + CO2 + NADH + H+ (R00209, EC 1.2.1.104). Catalysed by pyruvate dehydrogenase E1 component: aceE (BCHRO640_159); dihydrolipoyl dehydrogenase: lpdA (BCHRO640_157); pyruvate dehydrogenase E2 component (dihydrolipoyllysine-residue acetyltransferase): aceF (BCHRO640_158).
* 2-Oxoglutarate <=> Succinyl-CoA. 2-Oxoglutarate + CoA + NAD+ <=> Succinyl-CoA + CO2 + NADH + H+ (R08549, EC 1.2.1.105). Catalysed by 2-oxoglutarate dehydrogenase E1 component: sucA (BCHRO640_350); dihydrolipoyl dehydrogenase: lpdA; 2-oxoglutarate dehydrogenase E2 component (dihydrolipoamide succinyltransferase): sucB (BCHRO640_351).
* L-Glutamate <=> L-Glutamyl-tRNA(Glu). tRNA(Glu) + L-Glutamate + ATP <=> L-Glutamyl-tRNA(Glu) + Diphosphate + AMP (R05578, EC 6.1.1.17). Catalysed by glutamyl-tRNA synthetase: gltX (BCHRO640_536).
* Porphobilinogen <=> Hydroxymethylbilane. 4 Porphobilinogen + H2O <=> Hydroxymethylbilane + 4 Ammonia (R00084, EC 2.5.1.61). Catalysed by hydroxymethylbilane synthase: hemC (BCHRO640_622).
* Hydroxymethylbilane <=> Uroporphyrinogen III. Hydroxymethylbilane <=> Uroporphyrinogen III + H2O (R03165, EC 4.2.1.75). Catalysed by uroporphyrinogen-III synthase: hemD (BCHRO640_624).
* Uroporphyrinogen III <=> Precorrin 2. 2 S-Adenosyl-L-methionine + Uroporphyrinogen III <=> 2 S-Adenosyl-L-homocysteine + Precorrin 2 (R03194, EC 2.1.1.107). Catalysed by uroporphyrin-III C-methyltransferase / precorrin-2 dehydrogenase / sirohydrochlorin ferrochelatase: cysG (BCHRO640_167).
* Precorrin 2 <=> Sirohydrochlorin. Precorrin 2 + NAD+ <=> Sirohydrochlorin + NADH + H+ (R03947, EC 1.3.1.76). Catalysed by uroporphyrin-III C-methyltransferase / precorrin-2 dehydrogenase / sirohydrochlorin ferrochelatase: cysG.
* D-Ribose 5-phosphate <=> 5-Phospho-alpha-D-ribose 1-diphosphate. ATP + D-Ribose 5-phosphate <=> AMP + 5-Phospho-alpha-D-ribose 1-diphosphate (R01049, EC 2.7.6.1). Catalysed by ribose-phosphate pyrophosphokinase: prs (BCHRO640_366).
* L-Serine <=> O-Acetyl-L-serine. L-Serine + Acetyl-CoA <=> O-Acetyl-L-serine + CoA (R00586, EC 2.3.1.30). Catalysed by serine O-acetyltransferase: cysE (BCHRO640_647).
* Hydrogen sulfide + O-Acetyl-L-serine <=> Acetate + L-Cysteine. O-Acetyl-L-serine + Hydrogen sulfide <=> L-Cysteine + Acetate (R00897, EC 2.5.1.47). Catalysed by cysteine synthase: cysK (BCHRO640_540).
* L-Serine <=> 5,10-Methylenetetrahydromethanopterin. L-Serine + 5,6,7,8-Tetrahydromethanopterin <=> 5,10-Methylenetetrahydromethanopterin + Glycine + H2O (R09099, EC 2.1.2.1). Catalysed by glycine hydroxymethyltransferase: glyA.
* 2-Phospho-D-glycerate <=> 3-Phospho-D-glycerate (R01518, EC 5.4.2.11). Catalysed by 2,3-bisphosphoglycerate-dependent phosphoglycerate mutase: gpmA (BCHRO640_361).
* alpha-D-Glucose 6-phosphate <=> beta-D-Fructose 6-phosphate (R02740, EC 5.3.1.9). Catalysed by glucose-6-phosphate isomerase: pgi.
* 4-Hydroxybenzoate <=> Phenol. 4-Hydroxybenzoate <=> Phenol + CO2 (R01238, EC 4.1.1.61). Catalysed by flavin prenyltransferase: ubiX (BCHRO640_397).
* L-Aspartate 4-semialdehyde <=> (2S,4S)-4-Hydroxy-2,3,4,5-tetrahydrodipicolinate. L-Aspartate 4-semialdehyde + Pyruvate <=> (2S,4S)-4-Hydroxy-2,3,4,5-tetrahydrodipicolinate + H2O (R10147, EC 4.3.3.7). Catalysed by 4-hydroxy-tetrahydrodipicolinate synthase: dapA (BCHRO640_551).
* Urea <=> HCO3- + Ammonia. Urea + 2 H2O <=> HCO3- + 2 Ammonia (R13420, EC 3.5.1.5). Catalysed by urease subunit alpha: ureC (BCHRO640_556); urease subunit beta: ureB (BCHRO640_557); urease subunit gamma: ureA (BCHRO640_558).
* Ammonia <=> L-Glutamine. ATP + L-Glutamate + Ammonia <=> ADP + Orthophosphate + L-Glutamine (R00253, EC 6.3.1.2). Catalysed by glutamine synthetase: glnA (BCHRO640_666).
* 3'-Phosphoadenylyl sulfate <=> Adenylyl sulfate. 3'-Phosphoadenylyl sulfate + H2O <=> Adenylyl sulfate + Orthophosphate (R00508, EC 3.1.3.7). Catalysed by 3'(2'), 5'-bisphosphate nucleotidase: cysQ (BCHRO640_090).
* O-Succinyl-L-homoserine + Hydrogen sulfide <=> L-Homocysteine + Succinate (R01288, EC 2.5.1.48). Catalysed by cystathionine gamma-synthase: metB (BCHRO640_642).
* D-Fructose 1-phosphate <=> Glycerone phosphate. D-Fructose 1-phosphate <=> Glycerone phosphate + D-Glyceraldehyde (R02568, EC 4.1.2.13). Catalysed by fructose-bisphosphate aldolase, class II: fbaA.
* D-Glucose 1-phosphate <=> alpha-D-Glucose 6-phosphate (R00959, EC 5.4.2.2). Catalysed by phosphoglucomutase: pgm (BCHRO640_345).
* Pyridoxamine <=> Pyridoxal. Pyridoxamine + H2O + Oxygen <=> Pyridoxal + Ammonia + Hydrogen peroxide (R01710, EC 1.4.3.5). Catalysed by pyridoxamine 5'-phosphate oxidase: pdxH (BCHRO640_392).
* Pyridoxine <=> Pyridoxal. Pyridoxine + Oxygen <=> Pyridoxal + Hydrogen peroxide (R01711, EC 1.4.3.5). Catalysed by pyridoxamine 5'-phosphate oxidase: pdxH.
* L-Homoserine <=> O-Phospho-L-homoserine. ATP + L-Homoserine <=> ADP + O-Phospho-L-homoserine (R01771, EC 2.7.1.39). Catalysed by homoserine kinase: thrB (BCHRO640_117).
* O-Phospho-L-homoserine <=> L-Threonine. O-Phospho-L-homoserine + H2O <=> L-Threonine + Orthophosphate (R01466, EC 4.2.3.1). Catalysed by threonine synthase: thrC (BCHRO640_118).
* L-Homoserine <=> L-Aspartate 4-semialdehyde. L-Homoserine + NAD+ <=> L-Aspartate 4-semialdehyde + NADH + H+ (R01773, EC 1.1.1.3). Catalysed by bifunctional aspartokinase / homoserine dehydrogenase 1: thrA.
* L-Homoserine <=> L-Aspartate 4-semialdehyde. L-Homoserine + NADP+ <=> L-Aspartate 4-semialdehyde + NADPH + H+ (R01775, EC 1.1.1.3). Catalysed by bifunctional aspartokinase / homoserine dehydrogenase 1: thrA.
* L-Homoserine <=> O-Succinyl-L-homoserine. Succinyl-CoA + L-Homoserine <=> CoA + O-Succinyl-L-homoserine (R01777, EC 2.3.1.46). Catalysed by homoserine O-succinyltransferase/O-acetyltransferase: metA (BCHRO640_681).
* N-Succinyl-LL-2,6-diaminoheptanedioate <=> LL-2,6-Diaminoheptanedioate. N-Succinyl-LL-2,6-diaminoheptanedioate + H2O <=> Succinate + LL-2,6-Diaminoheptanedioate (R02734, EC 3.5.1.18). Catalysed by succinyl-diaminopimelate desuccinylase: dapE (BCHRO640_549).
* LL-2,6-Diaminoheptanedioate <=> meso-2,6-Diaminoheptanedioate (R02735, EC 5.1.1.7). Catalysed by diaminopimelate epimerase: dapF (BCHRO640_620).
* meso-2,6-Diaminoheptanedioate <=> L-Lysine. meso-2,6-Diaminoheptanedioate <=> L-Lysine + CO2 (R00451, EC 4.1.1.20). Catalysed by diaminopimelate decarboxylase: lysA (BCHRO640_278).
* O-Phospho-L-serine <=> 3-Phosphonooxypyruvate. O-Phospho-L-serine + 2-Oxoglutarate <=> 3-Phosphonooxypyruvate + L-Glutamate (R04173, EC 2.6.1.52). Catalysed by phosphoserine aminotransferase: serC (BCHRO640_405).
* 2,3,4,5-Tetrahydrodipicolinate <=> (2S,4S)-4-Hydroxy-2,3,4,5-tetrahydrodipicolinate. 2,3,4,5-Tetrahydrodipicolinate + NAD+ + H2O <=> (2S,4S)-4-Hydroxy-2,3,4,5-tetrahydrodipicolinate + NADH + H+ (R04198, EC 1.17.1.8). Catalysed by 4-hydroxy-tetrahydrodipicolinate reductase: dapB (BCHRO640_126).
* 2,3,4,5-Tetrahydrodipicolinate <=> (2S,4S)-4-Hydroxy-2,3,4,5-tetrahydrodipicolinate. 2,3,4,5-Tetrahydrodipicolinate + NADP+ + H2O <=> (2S,4S)-4-Hydroxy-2,3,4,5-tetrahydrodipicolinate + NADPH + H+ (R04199, EC 1.17.1.8). Catalysed by 4-hydroxy-tetrahydrodipicolinate reductase: dapB.
* 2,3,4,5-Tetrahydrodipicolinate <=> N-Succinyl-2-L-amino-6-oxoheptanedioate. Succinyl-CoA + 2,3,4,5-Tetrahydrodipicolinate + H2O <=> CoA + N-Succinyl-2-L-amino-6-oxoheptanedioate (R04365, EC 2.3.1.117). Catalysed by 2,3,4,5-tetrahydropyridine-2,6-dicarboxylate N-succinyltransferase: dapD (BCHRO640_284).

Modules complete in this genome
* Pentose phosphate pathway (Pentose phosphate cycle) (M00004)
* Pentose phosphate pathway, oxidative phase, glucose-6P => ribulose-5P (M00006)
* Pentose phosphate pathway, non-oxidative phase, fructose-6P => ribose-5P (M00007)
* Assimilatory sulfate reduction, sulfate => H2S (M00176)

Related pathways
* Glycolysis / Gluconeogenesis; Citrate cycle (TCA cycle); Pentose phosphate pathway; Fructose and mannose metabolism; Purine metabolism; Glycine, serine and threonine metabolism; Lysine biosynthesis; Lysine degradation; Tyrosine metabolism; Phenylalanine metabolism; Inositol phosphate metabolism; Pyruvate metabolism; Glyoxylate and dicarboxylate metabolism; Methane metabolism; Carbon fixation by Calvin cycle; Other carbon fixation pathways; Vitamin B6 metabolism; Sulfur metabolism
